# Microbial metabolism in diverse environments - Haloarcula marismortui ATCC 33800 (part 1 of 2)
KEGG pathway hsin01120
Organism: Haloarcula marismortui ATCC 33800 (Prokaryotes > Archaea > Methanobacteriota > Haloarcula)
Projected from a reference pathway through KEGG orthologs, so not all of it need apply to this organism.
Class: Pathway map

F420 biosynthesis, archaea (module M00378, complete in this genome):
1) 5-Amino-6-(1-D-ribitylamino)uracil <=> 5-Amino-5-(4-hydroxybenzyl)-6-(D-ribitylimino)-5,6-dihydrouracil. 5-Amino-6-(1-D-ribitylamino)uracil + L-Tyrosine + S-Adenosyl-L-methionine <=> 5-Amino-5-(4-hydroxybenzyl)-6-(D-ribitylimino)-5,6-dihydrouracil + Iminoglycine + L-Methionine + 5'-Deoxyadenosine (R12161, EC 2.5.1.147). Catalysed by 5-amino-6-(D-ribitylamino)uracil---L-tyrosine 4-hydroxyphenyl transferase: cofH (KDQ40_10920).
2) 5-Amino-5-(4-hydroxybenzyl)-6-(D-ribitylimino)-5,6-dihydrouracil <=> 7,8-Didemethyl-8-hydroxy-5-deazariboflavin. 5-Amino-5-(4-hydroxybenzyl)-6-(D-ribitylimino)-5,6-dihydrouracil + S-Adenosyl-L-methionine <=> 7,8-Didemethyl-8-hydroxy-5-deazariboflavin + Ammonia + L-Methionine + 5'-Deoxyadenosine (R12162, EC 4.3.1.32). Catalysed by 7,8-didemethyl-8-hydroxy-5-deazariboflavin synthase: cofG (KDQ40_10915).
3) New starting compound: (2S)-2-Phospholactate <=> (2S)-Lactyl-2-diphospho-5'-guanosine. (2S)-2-Phospholactate + GTP <=> (2S)-Lactyl-2-diphospho-5'-guanosine + Diphosphate (R09397, EC 2.7.7.68). Catalysed by 2-phospho-L-lactate/phosphoenolpyruvate guanylyltransferase: cofC (KDQ40_10900).
4) (2S)-Lactyl-2-diphospho-5'-guanosine + 7,8-Didemethyl-8-hydroxy-5-deazariboflavin <=> Coenzyme F420-0. 7,8-Didemethyl-8-hydroxy-5-deazariboflavin + (2S)-Lactyl-2-diphospho-5'-guanosine <=> Coenzyme F420-0 + GMP (R09398, EC 2.7.8.28). Catalysed by LPPG:FO 2-phospho-L-lactate transferase: KDQ40_09460.
5) Coenzyme F420-0 <=> Coenzyme F420-1. Coenzyme F420-0 + GTP + L-Glutamate <=> Coenzyme F420-1 + GDP + Orthophosphate (R09399, EC 6.3.2.31). Catalysed by coenzyme F420-0:L-glutamate ligase / coenzyme F420-1:gamma-L-glutamate ligase: KDQ40_15115.
6) Coenzyme F420-1 <=> Coenzyme F420. Coenzyme F420-1 + GTP + L-Glutamate <=> Coenzyme F420 + GDP + Orthophosphate (R09400, EC 6.3.2.34). Catalysed by coenzyme F420-0:L-glutamate ligase / coenzyme F420-1:gamma-L-glutamate ligase: KDQ40_15115.

Semi-phosphorylative Entner-Doudoroff pathway, gluconate => glycerate-3P (module M00308, complete in this genome):
1) D-Gluconic acid <=> 2-Dehydro-3-deoxy-D-gluconate. D-Gluconic acid <=> 2-Dehydro-3-deoxy-D-gluconate + H2O (R01538, EC 4.2.1.140). Catalysed by gluconate/galactonate dehydratase: KDQ40_07110.
2) 2-Dehydro-3-deoxy-D-gluconate <=> 2-Dehydro-3-deoxy-6-phospho-D-gluconate. ATP + 2-Dehydro-3-deoxy-D-gluconate <=> ADP + 2-Dehydro-3-deoxy-6-phospho-D-gluconate (R01541, EC 2.7.1.45). Catalysed by 2-dehydro-3-deoxygluconokinase: KDQ40_07240, KDQ40_14370.
3) 2-Dehydro-3-deoxy-6-phospho-D-gluconate <=> D-Glyceraldehyde 3-phosphate + Pyruvate (R05605, EC 4.1.2.14, 4.1.2.55). Catalysed by 2-dehydro-3-deoxyphosphogluconate aldolase / (4S)-4-hydroxy-2-oxoglutarate aldolase: eda (KDQ40_11815).
4) D-Glyceraldehyde 3-phosphate <=> 3-Phospho-D-glyceroyl phosphate. D-Glyceraldehyde 3-phosphate + Orthophosphate + NAD+ <=> 3-Phospho-D-glyceroyl phosphate + NADH + H+ (R01061, EC 1.2.1.12, 1.2.1.59). Catalysed by glyceraldehyde 3-phosphate dehydrogenase (phosphorylating): gap (KDQ40_15345); glyceraldehyde-3-phosphate dehydrogenase (NAD(P)+) (phosphorylating): KDQ40_15705. Alternatively: D-Glyceraldehyde 3-phosphate + Orthophosphate + NADP+ <=> 3-Phospho-D-glyceroyl phosphate + NADPH + H+ (R01063, EC 1.2.1.59). Catalysed by glyceraldehyde-3-phosphate dehydrogenase (NAD(P)+) (phosphorylating): KDQ40_15705.
5) 3-Phospho-D-glyceroyl phosphate <=> 3-Phospho-D-glycerate. ATP + 3-Phospho-D-glycerate <=> ADP + 3-Phospho-D-glyceroyl phosphate (R01512, EC 2.7.2.3). Catalysed by phosphoglycerate kinase: KDQ40_15340.

Assimilatory nitrate reduction, nitrate => ammonia (module M00531, complete in this genome):
1) Nitrate <=> Nitrite. Nitrite + Acceptor + H2O <=> Nitrate + Reduced acceptor (R00798, EC 1.7.99.-). Catalysed by nitrate reductase / nitrite oxidoreductase, alpha subunit: KDQ40_04460; nitrate reductase / nitrite oxidoreductase, beta subunit: KDQ40_04455; assimilatory nitrate reductase catalytic subunit: KDQ40_14035.
2) Nitrite <=> Ammonia. Ammonia + 2 H2O + 6 Oxidized ferredoxin <=> Nitrite + 6 Reduced ferredoxin + 6 H+ (R00790, EC 1.7.7.1). Catalysed by ferredoxin-nitrite reductase: KDQ40_12390, KDQ40_14045.

CAM (Crassulacean acid metabolism), dark (module M00168, complete in this genome):
1) Phosphoenolpyruvate + CO2 <=> Oxaloacetate. Orthophosphate + Oxaloacetate <=> H2O + Phosphoenolpyruvate + CO2 (R00345, EC 4.1.1.31). Catalysed by phosphoenolpyruvate carboxylase: ppc (KDQ40_07170).
2) Oxaloacetate <=> (S)-Malate. (S)-Malate + NAD+ <=> Oxaloacetate + NADH + H+ (R00342, EC 1.1.1.37). Catalysed by malate dehydrogenase: KDQ40_13695.

Methylaspartate cycle (module M00740, partly present):
1) Oxaloacetate + Acetyl-CoA <=> Citrate. Citrate + CoA <=> Acetyl-CoA + H2O + Oxaloacetate (R00351, EC 2.3.3.5). Catalysed by 2-methylcitrate synthase: KDQ40_14555.
2) Citrate <=> cis-Aconitate. Reaction R01325. No gene is listed for this step.
3) cis-Aconitate <=> Isocitrate. Reaction R01900. No gene is listed for this step.
4) Isocitrate <=> Oxalosuccinate. Isocitrate + NADP+ <=> Oxalosuccinate + NADPH + H+ (R01899, EC 1.1.1.42). Catalysed by isocitrate dehydrogenase: icd (KDQ40_10290).
5) Oxalosuccinate <=> 2-Oxoglutarate. Oxalosuccinate <=> 2-Oxoglutarate + CO2 (R00268, EC 1.1.1.42). Catalysed by isocitrate dehydrogenase: icd.
6) 2-Oxoglutarate <=> L-Glutamate. L-Glutamate + NADP+ + H2O <=> 2-Oxoglutarate + Ammonia + NADPH + H+ (R00248, EC 1.4.1.3). Catalysed by glutamate dehydrogenase (NAD(P)+): KDQ40_06370, KDQ40_07310, KDQ40_20450.
7) L-Glutamate <=> L-threo-3-Methylaspartate. L-threo-3-Methylaspartate <=> L-Glutamate (R00262, EC 5.4.99.1). Catalysed by methylaspartate mutase sigma subunit: KDQ40_05390, KDQ40_06785; methylaspartate mutase epsilon subunit: KDQ40_06780.
8) L-threo-3-Methylaspartate <=> Mesaconate. L-threo-3-Methylaspartate <=> Mesaconate + Ammonia (R03696, EC 4.3.1.2). Catalysed by methylaspartate ammonia-lyase: KDQ40_06775.
9) Mesaconate <=> 2-Methylfumaryl-CoA. Succinyl-CoA + Mesaconate <=> Succinate + 2-Methylfumaryl-CoA (R10904, EC 2.8.3.26). Catalysed by succinyl-CoA:mesaconate CoA transferase: KDQ40_06790.
10) 2-Methylfumaryl-CoA <=> L-erythro-3-Methylmalyl-CoA. L-erythro-3-Methylmalyl-CoA <=> 2-Methylfumaryl-CoA + H2O (R05076, EC 4.2.1.148). Catalysed by 2-methylfumaryl-CoA hydratase: KDQ40_06770.
11) L-erythro-3-Methylmalyl-CoA <=> Glyoxylate. Propanoyl-CoA + Glyoxylate <=> L-erythro-3-Methylmalyl-CoA (R00934, EC 4.1.3.24). Catalysed by beta-methylmalyl-CoA/(S)-malyl-CoA lyase: KDQ40_06765.
12) Glyoxylate + Acetyl-CoA <=> L-Malyl-CoA. L-Malyl-CoA <=> Acetyl-CoA + Glyoxylate (R00473, EC 4.1.3.24). Catalysed by bifunctional (S)-malyl-CoA lyase/thioesterase: KDQ40_00995.
13) L-Malyl-CoA <=> (S)-Malate. L-Malyl-CoA + H2O <=> (S)-Malate + CoA (R10612, EC 3.1.2.30). Catalysed by bifunctional (S)-malyl-CoA lyase/thioesterase: KDQ40_00995.
14) (S)-Malate <=> Oxaloacetate. Reaction R00342 (KDQ40_13695), as in step 2 of module M00168.

Dicarboxylate-hydroxybutyrate cycle (module M00374, partly present):
1) Acetyl-CoA <=> Pyruvate. 2 Reduced ferredoxin + Acetyl-CoA + CO2 + 2 H+ <=> 2 Oxidized ferredoxin + Pyruvate + CoA (R01196, EC 1.2.7.1, 1.2.7.11). Catalysed by pyruvate ferredoxin oxidoreductase alpha subunit: KDQ40_04150; pyruvate ferredoxin oxidoreductase beta subunit: KDQ40_04145; 2-oxoglutarate/2-oxoacid ferredoxin oxidoreductase subunit alpha: KDQ40_06645; 2-oxoglutarate/2-oxoacid ferredoxin oxidoreductase subunit beta: KDQ40_06640.
2) Pyruvate <=> Phosphoenolpyruvate. ATP + Pyruvate + H2O <=> AMP + Phosphoenolpyruvate + Orthophosphate (R00199, EC 2.7.9.2). Catalysed by pyruvate, water dikinase: ppsA (KDQ40_01810).
3) Phosphoenolpyruvate <=> Oxaloacetate. Reaction R00345 (ppc), as in step 1 of module M00168.
4) Oxaloacetate <=> (S)-Malate. Reaction R00342 (KDQ40_13695), as in step 2 of module M00168.
5) (S)-Malate <=> Fumarate. (S)-Malate <=> Fumarate + H2O (R01082, EC 4.2.1.2). Catalysed by fumarate hydratase, class II: KDQ40_09570.
6) Fumarate <=> Succinate. Quinone + Succinate <=> Hydroquinone + Fumarate (R02164, EC 1.3.5.1). Catalysed by succinate dehydrogenase flavoprotein subunit: KDQ40_04915, KDQ40_09045; succinate dehydrogenase iron-sulfur subunit: KDQ40_04935; succinate dehydrogenase cytochrome b subunit: sdhC (KDQ40_04945); succinate dehydrogenase membrane anchor subunit: KDQ40_04940.
7) Succinate <=> Succinyl-CoA. ATP + Succinate + CoA <=> ADP + Orthophosphate + Succinyl-CoA (R00405, EC 6.2.1.5). Catalysed by succinyl-CoA synthetase alpha subunit: sucD (KDQ40_07650); succinyl-CoA synthetase beta subunit: sucC (KDQ40_07645).
8) Succinyl-CoA <=> Succinate semialdehyde. Reaction R09280. No gene is listed for this step.
9) Succinate semialdehyde <=> 4-Hydroxybutanoic acid. Reaction R09281. No gene is listed for this step.
10) 4-Hydroxybutanoic acid <=> 4-Hydroxybutyryl-CoA. Reaction R09279. No gene is listed for this step.
11) 4-Hydroxybutyryl-CoA <=> Crotonoyl-CoA. Reaction R10782. No gene is listed for this step.
12) Crotonoyl-CoA <=> (S)-3-Hydroxybutanoyl-CoA. (S)-3-Hydroxybutanoyl-CoA <=> Crotonoyl-CoA + H2O (R03026, EC 4.2.1.17). Catalysed by enoyl-CoA hydratase / 3-hydroxyacyl-CoA dehydrogenase: KDQ40_00930, KDQ40_04985.
13) (S)-3-Hydroxybutanoyl-CoA <=> Acetoacetyl-CoA. (S)-3-Hydroxybutanoyl-CoA + NAD+ <=> Acetoacetyl-CoA + NADH + H+ (R01975, EC 1.1.1.35). Catalysed by enoyl-CoA hydratase / 3-hydroxyacyl-CoA dehydrogenase: KDQ40_00930, KDQ40_04985.
14) Acetoacetyl-CoA <=> Acetyl-CoA. 2 Acetyl-CoA <=> CoA + Acetoacetyl-CoA (R00238, EC 2.3.1.16, 2.3.1.9). Catalysed by acetyl-CoA C-acetyltransferase: KDQ40_05620, KDQ40_05765, KDQ40_09945, KDQ40_16615, KDQ40_16880; acetyl-CoA acyltransferase: KDQ40_12780, KDQ40_16890.

Reductive citrate cycle (Arnon-Buchanan cycle) (module M00173, partly present):
1) Acetyl-CoA <=> Pyruvate. Reaction R01196 (KDQ40_04150, KDQ40_04145, KDQ40_06645, KDQ40_06640), as in step 1 of module M00374.
2) Pyruvate <=> Phosphoenolpyruvate. Reaction R00199 (ppsA), as in step 2 of module M00374.
3) Phosphoenolpyruvate <=> Oxaloacetate. Reaction R00345 (ppc), as in step 1 of module M00168.
4) Oxaloacetate <=> (S)-Malate. Reaction R00342 (KDQ40_13695), as in step 2 of module M00168.
5) (S)-Malate <=> Fumarate. Reaction R01082 (KDQ40_09570), as in step 5 of module M00374.
6) Fumarate <=> Succinate. Reaction R02164 (KDQ40_04915, KDQ40_09045, KDQ40_04935, sdhC, KDQ40_04940), as in step 6 of module M00374.
7) Succinate <=> Succinyl-CoA. Reaction R00405 (sucD, sucC), as in step 7 of module M00374.
8) Succinyl-CoA <=> 2-Oxoglutarate. 2 Reduced ferredoxin + Succinyl-CoA + CO2 + 2 H+ <=> 2 Oxidized ferredoxin + 2-Oxoglutarate + CoA (R01197, EC 1.2.7.11, 1.2.7.3). Catalysed by 2-oxoglutarate/2-oxoacid ferredoxin oxidoreductase subunit alpha: KDQ40_06645; 2-oxoglutarate/2-oxoacid ferredoxin oxidoreductase subunit beta: KDQ40_06640.
9) 2-Oxoglutarate <=> Isocitrate. Isocitrate + NADP+ <=> 2-Oxoglutarate + CO2 + NADPH + H+ (R00267, EC 1.1.1.42). Catalysed by isocitrate dehydrogenase: icd.
10) Isocitrate <=> cis-Aconitate. Reaction R01900. No gene is listed for this step.
11) cis-Aconitate <=> Citrate. Reaction R01325. No gene is listed for this step.
12) Citrate <=> (3S)-Citryl-CoA. Reaction R01322. No gene is listed for this step.
13) (3S)-Citryl-CoA <=> Oxaloacetate + Acetyl-CoA. Reaction R00354. No gene is listed for this step.

Formaldehyde assimilation, serine pathway (module M00346, partly present):
1) Glycine <=> L-Serine. 5,10-Methylenetetrahydrofolate + Glycine + H2O <=> Tetrahydrofolate + L-Serine (R00945, EC 2.1.2.1). Catalysed by glycine hydroxymethyltransferase: KDQ40_05325.
2) L-Serine <=> Hydroxypyruvate. L-Serine + Glyoxylate <=> Hydroxypyruvate + Glycine (R00588, EC 2.6.1.45). Catalysed by alanine-glyoxylate transaminase / serine-glyoxylate transaminase / serine-pyruvate transaminase: KDQ40_00870.
3) Hydroxypyruvate <=> D-Glycerate. Reaction R01388. No gene is listed for this step.
4) D-Glycerate <=> 2-Phospho-D-glycerate. D-Glycerate + ATP <=> 2-Phospho-D-glycerate + ADP (R08572, EC 2.7.1.165). Catalysed by glycerate 2-kinase: KDQ40_19385.
5) 2-Phospho-D-glycerate <=> Phosphoenolpyruvate. 2-Phospho-D-glycerate <=> Phosphoenolpyruvate + H2O (R00658, EC 4.2.1.11). Catalysed by enolase 1/2/3: eno (KDQ40_09370).
6) Phosphoenolpyruvate <=> Oxaloacetate. Reaction R00345 (ppc), as in step 1 of module M00168.
7) Oxaloacetate <=> (S)-Malate. Reaction R00342 (KDQ40_13695), as in step 2 of module M00168.
8) (S)-Malate <=> L-Malyl-CoA. Reaction R01256. No gene is listed for this step.
9) L-Malyl-CoA <=> Glyoxylate. Reaction R00473 (KDQ40_00995), as in step 12 of module M00740.
10) Glyoxylate <=> Glycine. Reaction R00588 (KDQ40_00870), as in step 2 of module M00346.

Denitrification, nitrate => nitrogen (module M00529, partly present):
1) Nitrate <=> Nitrite. Reaction R00798 (KDQ40_04460, KDQ40_04455, KDQ40_14035), as in step 1 of module M00531.
2) Nitrite <=> Nitric oxide. Nitric oxide + H2O + Ferricytochrome c <=> Nitrite + Ferrocytochrome c + H+ (R00783, EC 1.7.2.1). Catalysed by nitrite reductase (NO-forming): nirK (KDQ40_12945). Alternatively: Nitric oxide + H2O + Oxidized azurin <=> Nitrite + Reduced azurin + H+ (R00785, EC 1.7.2.1). Catalysed by nitrite reductase (NO-forming): nirK.
3) Nitric oxide <=> Nitrous oxide. 2 Nitric oxide + 2 Ferrocytochrome c + 2 H+ <=> Nitrous oxide + 2 Ferricytochrome c + H2O (R00294, EC 1.7.2.5). Catalysed by nitric oxide reductase subunit B: KDQ40_15650.
4) Nitrous oxide <=> Nitrogen. Nitrogen + 2 Ferricytochrome c + H2O <=> Nitrous oxide + 2 Ferrocytochrome c + 2 H+ (R02804, EC 1.7.2.4). Catalysed by nitrous-oxide reductase: KDQ40_07330.

Non-phosphorylative Entner-Doudoroff pathway, gluconate/galactonate => glycerate (module M00309, partly present):
1) D-Gluconic acid <=> 2-Dehydro-3-deoxy-D-gluconate. Reaction R01538 (KDQ40_07110), as in step 1 of module M00308.
2) 2-Dehydro-3-deoxy-D-gluconate <=> D-Glyceraldehyde + Pyruvate. Reaction R08570. No gene is listed for this step.
3) New starting compound: D-Galactonate <=> 2-Dehydro-3-deoxy-D-galactonate. D-Galactonate <=> 2-Dehydro-3-deoxy-D-galactonate + H2O (R03033, EC 4.2.1.140, 4.2.1.6). Catalysed by galactonate dehydratase: dgoD (KDQ40_12065), dgoD (KDQ40_16265), dgoD (KDQ40_19310); gluconate/galactonate dehydratase: KDQ40_07110.
4) 2-Dehydro-3-deoxy-D-galactonate <=> D-Glyceraldehyde + Pyruvate. Reaction R10616. No gene is listed for this step.
5) D-Glyceraldehyde <=> D-Glycerate. D-Glyceraldehyde + H2O + Oxidized ferredoxin <=> D-Glycerate + H+ + Reduced ferredoxin (R08571, EC 1.2.7.5). Catalysed by aldehyde:ferredoxin oxidoreductase: KDQ40_00575, KDQ40_03930.

Pentose phosphate pathway, oxidative phase, glucose-6P => ribulose-5P (module M00006, partly present):
1) beta-D-Glucose 6-phosphate <=> D-Glucono-1,5-lactone 6-phosphate. beta-D-Glucose 6-phosphate + NAD+ <=> D-Glucono-1,5-lactone 6-phosphate + NADH + H+ (R10907, EC 1.1.1.388). Catalysed by NAD+ dependent glucose-6-phosphate dehydrogenase: KDQ40_15555.
2) D-Glucono-1,5-lactone 6-phosphate <=> 6-Phospho-D-gluconate. Reaction R02035. No gene is listed for this step.
3) 6-Phospho-D-gluconate <=> D-Ribulose 5-phosphate. 6-Phospho-D-gluconate + NADP+ <=> D-Ribulose 5-phosphate + CO2 + NADPH + H+ (R01528, EC 1.1.1.44). Catalysed by 6-phosphogluconate dehydrogenase: gnd (KDQ40_00020). Alternatively: 6-Phospho-D-gluconate + NAD+ <=> D-Ribulose 5-phosphate + CO2 + NADH + H+ (R10221, EC 1.1.1.343). Catalysed by 6-phosphogluconate dehydrogenase: gnd.

Further reactions:
- Acetyl-CoA <=> Malonyl-CoA. ATP + Acetyl-CoA + HCO3- <=> ADP + Orthophosphate + Malonyl-CoA (R00742, EC 6.4.1.2). Catalysed by acetyl-CoA/propionyl-CoA/long-chain acyl-CoA carboxylase, biotin carboxylase, biotin carboxyl carrier protein: KDQ40_09685, KDQ40_16795; acetyl-CoA/propionyl-CoA carboxylase carboxyl transferase subunit: KDQ40_05740, KDQ40_09675; acetyl-CoA/propionyl-CoA carboxylase, PccX subunit: KDQ40_05745, KDQ40_09680.
- Propanoyl-CoA <=> (S)-Methylmalonyl-CoA. ATP + Propanoyl-CoA + HCO3- <=> ADP + Orthophosphate + (S)-Methylmalonyl-CoA (R01859, EC 6.4.1.3). Catalysed by acetyl-CoA/propionyl-CoA/long-chain acyl-CoA carboxylase, biotin carboxylase, biotin carboxyl carrier protein: KDQ40_09685, KDQ40_16795; acetyl-CoA/propionyl-CoA carboxylase carboxyl transferase subunit: KDQ40_05740, KDQ40_09675; acetyl-CoA/propionyl-CoA carboxylase, PccX subunit: KDQ40_05745, KDQ40_09680.
- (S)-Methylmalonyl-CoA <=> (R)-Methylmalonyl-CoA. (R)-Methylmalonyl-CoA <=> (S)-Methylmalonyl-CoA (R02765, EC 5.1.99.1). Catalysed by methylmalonyl-CoA/ethylmalonyl-CoA epimerase: mce (KDQ40_07000), KDQ40_16915.
- (R)-Methylmalonyl-CoA <=> Succinyl-CoA (R00833, EC 5.4.99.2). Catalysed by methylmalonyl-CoA mutase, N-terminal domain: KDQ40_04125, KDQ40_06995; methylmalonyl-CoA mutase, C-terminal domain: KDQ40_05600.
- (R)-3-Hydroxybutanoyl-CoA <=> Crotonoyl-CoA. (R)-3-Hydroxybutanoyl-CoA <=> Crotonoyl-CoA + H2O (R03027, EC 4.2.1.55). Catalysed by 3-hydroxybutyryl-CoA dehydratase: KDQ40_13065.
- (2S)-Ethylmalonyl-CoA <=> (2R)-Ethylmalonyl-CoA (R09979, EC 5.1.99.1). Catalysed by methylmalonyl-CoA/ethylmalonyl-CoA epimerase: mce, KDQ40_16915.
- D-Glyceraldehyde 3-phosphate <=> Glycerone phosphate (R01015, EC 5.3.1.1). Catalysed by triosephosphate isomerase (TIM): tpiA (KDQ40_07950).
- D-Glyceraldehyde 3-phosphate + Glycerone phosphate <=> D-Fructose 1,6-bisphosphate. D-Fructose 1,6-bisphosphate <=> Glycerone phosphate + D-Glyceraldehyde 3-phosphate (R01068, EC 4.1.2.13). Catalysed by fructose-bisphosphate aldolase, class I: KDQ40_08090; fructose-bisphosphate aldolase / 2-amino-3,7-dideoxy-D-threo-hept-6-ulosonate synthase: KDQ40_01440.
- D-Fructose 1,6-bisphosphate <=> D-Fructose 6-phosphate. D-Fructose 1,6-bisphosphate + H2O <=> D-Fructose 6-phosphate + Orthophosphate (R00762, EC 3.1.3.11). Catalysed by fructose-1,6-bisphosphatase I: KDQ40_04735, KDQ40_06385.
- D-Erythrose 4-phosphate + Glycerone phosphate <=> Sedoheptulose 1,7-bisphosphate. Sedoheptulose 1,7-bisphosphate <=> Glycerone phosphate + D-Erythrose 4-phosphate (R01829, EC 4.1.2.13). Catalysed by fructose-bisphosphate aldolase, class I: KDQ40_08090.
- D-Ribose 5-phosphate <=> D-Ribulose 5-phosphate (R01056, EC 5.3.1.6). Catalysed by ribose 5-phosphate isomerase A: rpiA (KDQ40_14280).
- 5-Oxopentanoate <=> Glutarate. 5-Oxopentanoate + NAD+ + H2O <=> Glutarate + NADH + H+ (R02401, EC 1.2.1.20). Catalysed by succinate-semialdehyde dehydrogenase / glutarate-semialdehyde dehydrogenase: KDQ40_16965.
- Glutaryl-CoA <=> Crotonoyl-CoA. Glutaryl-CoA + Electron-transferring flavoprotein <=> Crotonoyl-CoA + Reduced electron-transferring flavoprotein + CO2 (R02488, EC 1.3.8.6). Catalysed by glutaryl-CoA dehydrogenase: KDQ40_00965.
- D-Fructose 6-phosphate <=> alpha-D-Glucose 6-phosphate. alpha-D-Glucose 6-phosphate <=> D-Fructose 6-phosphate (R13199, EC 5.3.1.9). Catalysed by glucose-6-phosphate isomerase: KDQ40_11395.
- alpha-D-Glucose 6-phosphate <=> beta-D-Glucose 6-phosphate (R02739, EC 5.3.1.9). Catalysed by glucose-6-phosphate isomerase: KDQ40_11395.
- Phenylacetic acid <=> Phenylacetyl-CoA. ATP + Phenylacetic acid + CoA <=> AMP + Diphosphate + Phenylacetyl-CoA (R02539, EC 6.2.1.30). Catalysed by phenylacetate-CoA ligase: KDQ40_16875, KDQ40_16920.
- Phenylacetyl-CoA <=> 2-(1,2-Epoxy-1,2-dihydrophenyl)acetyl-CoA. Phenylacetyl-CoA + Oxygen + NADPH + H+ <=> 2-(1,2-Epoxy-1,2-dihydrophenyl)acetyl-CoA + H2O + NADP+ (R09838, EC 1.14.13.149). Catalysed by ring-1,2-phenylacetyl-CoA epoxidase subunit PaaA: paaA (KDQ40_16835); ring-1,2-phenylacetyl-CoA epoxidase subunit PaaB: KDQ40_16840; ring-1,2-phenylacetyl-CoA epoxidase subunit PaaC: paaC (KDQ40_16845).
- 2-(1,2-Epoxy-1,2-dihydrophenyl)acetyl-CoA <=> 2-Oxepin-2(3H)-ylideneacetyl-CoA (R09837, EC 5.3.3.18). Catalysed by 2-(1,2-epoxy-1,2-dihydrophenyl)acetyl-CoA isomerase: KDQ40_00940.
- 3-Oxo-5,6-dehydrosuberyl-CoA <=> 5-Carboxy-2-pentenoyl-CoA. 3-Oxo-5,6-dehydrosuberyl-CoA + CoA <=> 5-Carboxy-2-pentenoyl-CoA + Acetyl-CoA (R09839, EC 2.3.1.223). Catalysed by 2-(1,2-epoxy-1,2-dihydrophenyl)acetyl-CoA isomerase: KDQ40_00940.
- (3S)-3-Hydroxyadipyl-CoA <=> 3-Oxoadipyl-CoA. (3S)-3-Hydroxyadipyl-CoA + NAD+ <=> 3-Oxoadipyl-CoA + NADH + H+ (R06941, EC 1.1.1.157). Catalysed by 3-hydroxybutyryl-CoA dehydrogenase: KDQ40_06390, KDQ40_08460, KDQ40_16895.
- 3-Oxoadipyl-CoA <=> Succinyl-CoA. Succinyl-CoA + Acetyl-CoA <=> CoA + 3-Oxoadipyl-CoA (R00829, EC 2.3.1.16). Catalysed by acetyl-CoA acyltransferase: KDQ40_12780, KDQ40_16890.
- 5-Formyl-5,6,7,8-tetrahydromethanopterin <=> 5,10-Methenyltetrahydromethanopterin. 5,10-Methenyltetrahydromethanopterin + H2O <=> 5-Formyl-5,6,7,8-tetrahydromethanopterin + H+ (R03464, EC 3.5.4.27). Catalysed by methenyltetrahydromethanopterin cyclohydrolase: KDQ40_02600.
- 5,10-Methylenetetrahydromethanopterin <=> 5-Methyl-5,6,7,8-tetrahydromethanopterin. 5,10-Methylenetetrahydromethanopterin + Reduced coenzyme F420 <=> 5-Methyl-5,6,7,8-tetrahydromethanopterin + Coenzyme F420 (R04464, EC 1.5.98.2). Catalysed by 5,10-methylenetetrahydromethanopterin reductase: KDQ40_15110.
- Acetate <=> Acetyl-CoA. ATP + Acetate + CoA <=> AMP + Diphosphate + Acetyl-CoA (R00235, EC 6.2.1.1). Catalysed by acetyl-CoA synthetase: KDQ40_03830, KDQ40_06945, acs (KDQ40_11300), acs (KDQ40_11310), KDQ40_16785, KDQ40_16975.
- Formate + Tetrahydrofolate <=> 10-Formyltetrahydrofolate. Tetrahydrofolate + Formate + ATP <=> ADP + Orthophosphate + 10-Formyltetrahydrofolate (R00943, EC 6.3.4.3). Catalysed by formate--tetrahydrofolate ligase: KDQ40_19445.
- 10-Formyltetrahydrofolate <=> 5,10-Methenyltetrahydrofolate. 5,10-Methenyltetrahydrofolate + H2O <=> 10-Formyltetrahydrofolate + H+ (R01655, EC 3.5.4.9). Catalysed by methylenetetrahydrofolate dehydrogenase (NADP+) / methenyltetrahydrofolate cyclohydrolase: KDQ40_05335, KDQ40_19670.
